Cardiolipin Biosynthesis CL(10:0/11:0/i-12:0/19:0) (SMP0176234, PW177926)

Organism: Homo sapiens
Category: Metabolite Pathway / Metabolic

Summary:
Cardiolipin (CL) is an important component of the inner mitochondrial membrane where it constitutes about 20% of the total lipid composition. It is essential for the optimal function of numerous enzymes that are involved in mitochondrial energy metabolism (Wikipedia). Cardiolipin biosynthesis occurs mainly in the mitochondria, but there also exists an alternative synthesis route for CDP-diacylglycerol that takes place in the endoplasmic reticulum. This second route may supplement this pathway. All membrane-localized enzymes are coloured dark green in the image. First, dihydroxyacetone phosphate (or glycerone phosphate) from glycolysis is used by the cytosolic enzyme glycerol-3-phosphate dehydrogenase [NAD(+)] to synthesize sn-glycerol 3-phosphate. Second, the mitochondrial outer membrane enzyme glycerol-3-phosphate acyltransferase esterifies an acyl-group to the sn-1 position of sn-glycerol 3-phosphate to form 1-acyl-sn-glycerol 3-phosphate (lysophosphatidic acid or LPA). Third, the enzyme 1-acyl-sn-glycerol-3-phosphate acyltransferase converts LPA into phosphatidic acid (PA or 1,2-diacyl-sn-glycerol 3-phosphate) by esterifying an acyl-group to the sn-2 position of the glycerol backbone. PA is then transferred to the inner mitochondrial membrane to continue cardiolipin synthesis. Fourth, magnesium-dependent phosphatidate cytidylyltransferase catalyzes the conversion of PA into CDP-diacylglycerol. Fifth, CDP-diacylglycerol--glycerol-3-phosphate 3-phosphatidyltransferase synthesizes phosphatidylglycerophosphate (PGP). Sixth, phosphatidylglycerophosphatase and protein-tyrosine phosphatase dephosphorylates PGP to form phosphatidylglycerol (PG). Last, cardiolipin synthase catalyzes the synthesis of cardiolipin by transferring a phosphatidyl group from a second CDP-diacylglycerol to PG. It requires a divalent metal cation cofactor.

Proteins:
Glycerol-3-phosphate dehydrogenase [NAD(+)], cytoplasmic (GPD1, P21695); 1-Acyl-sn-glycerol-3-phosphate acyltransferase epsilon (AGPAT5, Q9NUQ2); Phosphatidate cytidylyltransferase 2 (CDS2, O95674); CDP-diacylglycerol--glycerol-3-phosphate 3-phosphatidyltransferase, mitochondrial (PGS1, Q32NB8); Phosphatidylglycerophosphatase and protein-tyrosine phosphatase 1 (PTPMT1, Q8WUK0); Cardiolipin synthase (CRLS1, Q9UJA2); Glycerol-3-phosphate acyltransferase

Genes in the diagram:
GPAM

Metabolites:
Coenzyme A; Cytidine monophosphate; Cytidine triphosphate; Decanoyl-CoA; Dihydroxyacetone phosphate; Glycerol 3-phosphate; Hydrogen Ion; LysoPA(10:0/0:0); NAD; NADH; PG(16:0/16:0); Phosphate; Pyrophosphate; Undecanoyl-CoA; Water

Reactions among these elements:
1. Dihydroxyacetone phosphate + NADH => Glycerol 3-phosphate + NAD; enzyme: Glycerol-3-phosphate dehydrogenase [NAD(+)], cytoplasmic (GPD1)
2. Decanoyl-CoA + Glycerol 3-phosphate => Coenzyme A + LysoPA(10:0/0:0); enzyme: Glycerol-3-phosphate acyltransferase (GPAM), glycerol-3-phosphate acyltransferase

References:
PMID 16678169, PMID 21173190, PMID 22409430, PMID 18238778, PMID 24549054, PMID 7772607, PMID 14702039, PMID 17974005